# Glutathione metabolism - Chlamydia trachomatis E/11023
KEGG pathway ctg00480
Organism: Chlamydia trachomatis E/11023 (Prokaryotes > Bacteria > Chlamydiota > Chlamydia)
Projected from a reference pathway through KEGG orthologs, so not all of it need apply to this organism.
Class: Metabolism > Metabolism of other amino acids

[Reactions]
Cys-Gly => Glycine + L-Cysteine. Cys-Gly + H2O <=> L-Cysteine + Glycine (R00899, EC 3.4.11.1). Catalysed by leucyl aminopeptidase: E11023_00240.
R-S-Cysteinylglycine => S-Substituted L-cysteine + Glycine. R-S-Cysteinylglycine + H2O <=> S-Substituted L-cysteine + Glycine (R04951, EC 3.4.11.1). Catalysed by leucyl aminopeptidase: E11023_00240.
NADP+ => NADPH. 6-Phospho-D-gluconate + NADP+ <=> D-Ribulose 5-phosphate + CO2 + NADPH + H+ (R01528, EC 1.1.1.44). Catalysed by 6-phosphogluconate dehydrogenase: E11023_00335.
NADP+ => NADPH. beta-D-Glucose 6-phosphate + NADP+ <=> D-Glucono-1,5-lactone 6-phosphate + NADPH + H+ (R02736, EC 1.1.1.363, 1.1.1.49). Catalysed by glucose-6-phosphate 1-dehydrogenase: E11023_00955.
